Pathway: Two-component system - Campylobacter jejuni subsp. jejuni 00-2425
KEGG pathway cjei02020
Organism: Campylobacter jejuni subsp. jejuni 00-2425 (Prokaryotes > Bacteria > Campylobacterota > Campylobacter)
Genes are placed on KEGG's reference pathway by orthology. The organism may not use every step.
Class: Environmental Information Processing > Signal transduction

Interactions and regulation (reference wiring, genes placed by orthology):
- Key: -> activation, -| inhibition, => induced expression, =| repressed expression, --- binding, -+- dissociation, ..> indirect effect, -/- lost interaction, ... state change.
- Potassium cation -> N135_00726 [kdpD]
- the complex of N135_00274 [cheA] + N135_00019 [mcp] group (N135_00019 [mcp], N135_00144 [mcp], N135_00253 [mcp], N135_01147 [mcp], N135_01597 [mcp], N135_01647 [mcp]) + N135_00273 [cheW] -> N135_01155 [cheY]; N135_00961 [cheB]; N135_00275 [cheV] (phosphorylation)
- N135_00961 [cheB] -| N135_00019 [mcp] group (demethylation)
- N135_00960 [cheR] -> N135_00019 [mcp] group (methylation)

Genes:
- N135_00665: phosphate-binding protein [K02040]
- N135_01261: serine protease [K04771; EC 3.4.21.107]
- N135_00768: flagellin [K02406]
- N135_01425: flagellin [K02406]
- N135_01426: flagellin [K02406]
- N135_00064: RNA polymerase sigma 70 [K02405]
- N135_00383: flagellar motor protein MotA [K02556]
- N135_00726: histidine kinase [K07646; EC 2.7.13.3]
- N135_00724: potassium transporter KtrB [K01547; EC 7.2.2.6]
- N135_00001: chromosomal replication initiation protein [K02313]
- N135_00720: C4-dicarboxylate transporter [K07792]
- N135_01140: carbon storage regulator [K03563]
- N135_01455: nucleotidyltransferase [K00990; EC 2.7.7.59]
- N135_00747: glutamine synthetase [K01915; EC 6.3.1.2]
- N135_01226: C4-dicarboxylate ABC transporter [K11103]
- N135_00719: RNA polymerase sigma54 factor [K03092]
- N135_01298: Ni/Fe hydrogenase [K03620]
- N135_00960: chemotaxis protein CheR [K00575; EC 2.1.1.80]
- N135_00019: histidine kinase [K03406]
- N135_00144: chemotaxis protein [K03406]
- N135_00253: chemotaxis protein [K03406]
- N135_01147: chemotaxis protein [K03406]
- N135_01597: chemotaxis protein [K03406]
- N135_01647: chemotaxis protein [K03406]
- N135_00273: chemotaxis protein [K03408]
- N135_00274: chemotaxis protein CheA [K03407; EC 2.7.13.3]
- N135_01155: chemotaxis protein CheY [K03413]
- N135_00961: chemotaxis protein CheB [K03412; EC 3.1.1.61, 3.5.1.44]
- N135_00275: chemotaxis protein CheY [K03415]
- N135_01220: ubiquinol cytochrome [K00411; EC 7.1.1.8]
